Organism: Bos taurus
Category: Metabolic

## Summary
A triglyceride (TG, triacylglycerol, TAG, or triacylglyceride) is an ester derived from glycerol and three fatty acids. Triglycerides are the main constituents of body fat in humans and other animals, as well as vegetable fat. They are also present in the blood to enable the bidirectional transference of adipose fat and blood glucose from the liver, and are a major component of human skin oils (Wikipedia). De novo biosynthesis of triglycerides is also known as the phosphatidic acid pathway, and it is mainly associated with the liver and adipose tissue. All membrane-localized enzymes are coloured dark green in the image. First, dihydroxyacetone phosphate (or glycerone phosphate) from glycolysis is used by the cytosolic enzyme glycerol-3-phosphate dehydrogenase [NAD(+)] to synthesize sn-glycerol 3-phosphate. Second, the mitochondrial outer membrane enzyme glycerol-3-phosphate acyltransferase esterifies an acyl-group to the sn-1 position of sn-glycerol 3-phosphate to form 1-acyl-sn-glycerol 3-phosphate (lysophosphatidic acid or LPA). The next three steps are localized to the endoplasmic reticulum membrane. The enzyme 1-acyl-sn-glycerol-3-phosphate acyltransferase converts LPA into phosphatidic acid (1,2-diacyl-sn-glycerol 3-phosphate) by esterifying an acyl-group to the sn-2 position of the glycerol backbone. Next, magnesium-dependent phosphatidate phosphatase catalyzes the conversion of phosphatidic acid into diacylglycerol. Last, the enzyme diacylglycerol O-acyltransferase synthesizes triacylglycerol from diacylglycerol and a fatty acyl-CoA.

## Reactions
1. NADH + Dihydroxyacetone phosphate + Hydrogen Ion => NAD + Glycerol 3-phosphate; catalysed by Glycerol-3-phosphate dehydrogenase [NAD(+)], cytoplasmic (GPD1)
2. Pentadecanoyl-CoA + Glycerol 3-phosphate => Coenzyme A + LPA(15:0/0:0); catalysed by Dihydroxyacetone phosphate acyltransferase (GNPAT)
3. Transport: LPA(15:0/0:0) [Mitochondrial Outer Membrane] => LPA(15:0/0:0) [Endoplasmic Reticulum Membrane]
4. LPA(15:0/0:0) + Eicosatetraenoyl-CoA => Coenzyme A + PA(15:0/20:4(8Z,11Z,14Z,17Z)); catalysed by 1-acyl-sn-glycerol-3-phosphate acyltransferase alpha (AGPAT1)
5. Water + PA(15:0/20:4(8Z,11Z,14Z,17Z)) => DG(15:0/20:4(8Z,11Z,14Z,17Z)/0:0) + Phosphate; catalysed by Lipin 1 (LPIN1)
6. DG(15:0/20:4(8Z,11Z,14Z,17Z)/0:0) + Clupanodonoyl-CoA => Coenzyme A + TG(15:0/20:4(8Z,11Z,14Z,17Z)/22:5(7Z,10Z,13Z,16Z,19Z)); catalysed by Diacylglycerol O-acyltransferase 1 (DGAT1)

## Linked pathways
Glycolysis via Dihydroxyacetone phosphate

## Proteins
Glycerol-3-phosphate dehydrogenase [NAD(+)], cytoplasmic (GPD1, Q5EA88); Dihydroxyacetone phosphate acyltransferase (GNPAT, A4IF87); Lipin 1 (LPIN1, E1BPE8); Diacylglycerol O-acyltransferase 1 (DGAT1, Q8MK44); 1-acyl-sn-glycerol-3-phosphate acyltransferase alpha (AGPAT1, Q95JH2)

## Metabolites
Clupanodonoyl-CoA; Coenzyme A; DG(15:0/20:4(8Z,11Z,14Z,17Z)/0:0); Dihydroxyacetone phosphate; Eicosatetraenoyl-CoA; Glycerol 3-phosphate; Hydrogen Ion; LPA(15:0/0:0); NAD; NADH; PA(15:0/20:4(8Z,11Z,14Z,17Z)); Pentadecanoyl-CoA; Phosphate; TG(15:0/20:4(8Z,11Z,14Z,17Z)/22:5(7Z,10Z,13Z,16Z,19Z)); Water

Pathway: De Novo Triacylglycerol Biosynthesis TG(15:0/20:4(8Z,11Z,14Z,17Z)/22:5(7Z,10Z,13Z,16Z,19Z)) (SMP0073812, PW074828)